KBase model GCF_000699505.1: Valine, leucine and isoleucine biosynthesis
Organism: Rhodoluna lacicola
8 reactions and 6 genes.
The model file names no subsystems; reactions are grouped by the subsystem or pathway that their identifiers have in BiGG, VMH, KEGG or MetaCyc, so a group may be only a fragment of its pathway.

- H2O + Acetyl-CoA + 3-Methyl-2-oxobutanoate => CoA + H+ + 2-Isopropylmalate in the cytosol. acetyl-CoA:3-methyl-2-oxobutanoate C-acetyltransferase (thioester-hydrolysing, carboxymethyl-forming) (EC 2.3.3.13, 4.1.3.12), encoded by RHOLA_RS03100.
- 2-Isopropylmalate <=> H2O + 2-Isopropylmaleate in the cytosol. 2-Isopropylmalate hydro-lyase (EC 4.2.1.33), encoded by RHOLA_RS05295 or RHOLA_RS05300 or (RHOLA_RS05295 and RHOLA_RS05300).
- 3-Isopropylmalate <=> H2O + 2-Isopropylmaleate in the cytosol. 3-Isopropylmalate hydro-lyase (EC 4.2.1.33), encoded by RHOLA_RS05295 or RHOLA_RS05300 or (RHOLA_RS05295 and RHOLA_RS05300).
- 2-Aceto-2-hydroxybutanoate <=> (R)-3-Hydroxy-3-methyl-2-oxopentanoate in the cytosol. (S)-2-Aceto-2-hydroxybutanoate:NADP+ oxidoreductase (isomerizing) (EC 1.1.1.86, 5.4.99.3), encoded by RHOLA_RS05375.
- NADP + 2,3-Dihydroxy-3-methylvalerate <=> NADPH + H+ + (R)-3-Hydroxy-3-methyl-2-oxopentanoate in the cytosol. (R)-2,3-Dihydroxy-3-methylpentanoate:NADP+ oxidoreductase (isomerizing) (EC 1.1.1.86), encoded by RHOLA_RS05375.
- NAD + 3-Isopropylmalate <=> NADH + H+ + 2-isopropyl-3-oxosuccinate in the cytosol. 3-Isopropylmalate:NAD+ oxidoreductase (EC 1.1.1.85), encoded by RHOLA_RS05355.
- 2,3-Dihydroxy-3-methylvalerate => H2O + 3MOP in the cytosol. (R)-2,3-Dihydroxy-3-methylpentanoate hydro-lyase (EC 4.2.1.9), encoded by RHOLA_RS05390.
- NADP + 2,3-Dihydroxy-isovalerate <=> NADPH + H+ + 2-Oxo-3-hydroxyisovalerate in the cytosol. (R)-2,3-Dihydroxy-3-methylbutanoate:NADP+ oxidoreductase (isomerizing) (EC 1.1.1.86), encoded by RHOLA_RS05375.

Genes: RHOLA_RS03100, RHOLA_RS05375, RHOLA_RS05295, RHOLA_RS05300, RHOLA_RS05355, RHOLA_RS05390